One subsystem of SRR9220455.asm1 (Gibbons-Lab/2021_microbiome_course_data), a genome-scale metabolic model of an organism or community that the file does not name: 7 reactions and 6 genes.
The model file names no subsystems; reactions are grouped by the subsystem or pathway that their identifiers have in BiGG, VMH, KEGG or MetaCyc, so a group may be only a fragment of its pathway.

reaction | equation | compartment | EC | gene rule | PMID
Adenosylcobinamide-phosphate synthase | Adenosyl-cobyric acid + D-1-Aminopropan-2-ol O-phosphate + ATP -> Adenosyl cobinamide phosphate + ADP + H+ + Phosphate | cytosol | 6.3.1.10 | k141_17_223 or k141_17_236 | -
Hydroxymethylpyrimidine kinase (CTP) | 4-Amino-5-hydroxymethyl-2-methylpyrimidine + CTP -> 4-Amino-2-methyl-5-phosphomethylpyrimidine + CDP + H+ | cytosol | - | k141_17_151 | -
Hydroxymethylpyrimidine kinase (UTP) | 4-Amino-5-hydroxymethyl-2-methylpyrimidine + UTP -> 4-Amino-2-methyl-5-phosphomethylpyrimidine + H+ + UDP | cytosol | - | k141_17_151 | -
Hydroxymethylpyrimidine kinase (GTP) | 4-Amino-5-hydroxymethyl-2-methylpyrimidine + GTP -> 4-Amino-2-methyl-5-phosphomethylpyrimidine + GDP + H+ | cytosol | - | k141_17_151 | -
5,10-methylenetetrahydrofolate reductase (FADH2) | FADH2 + H+ + 5,10-Methylenetetrahydrofolate -> 5-Methyltetrahydrofolate + FAD | cytosol | 1.7.99.5 | k141_33_8 | -
Phosphopantothenate-cysteine ligase | D-4'-Phosphopantothenate + CTP + L-Cysteine -> N-((R)-4-Phosphopantothenoyl)-L-cysteine + CDP + H+ + Phosphate | cytosol | 6.3.2.5 | k141_95_49 | -
Protoporphyrinogen oxidase (anaerobic, menaquinone) | 3 Menaquinone 8 + Protoporphyrinogen IX -> 3 Menaquinol 8 + Protoporphyrin | cytosol | - | k141_94_1 | -

Genes: k141_17_223, k141_17_236, k141_17_151, k141_33_8, k141_95_49, k141_94_1

Subsystem: Vitamins and Cofactor Biosynthesis